Chloroalkane and chloroalkene degradation in Anaerobutyricum hallii (metagenomic species pangenome msp_0050)
Subsystem of Gut microbiome atlas model msp_0050, a genome-scale metabolic model of Anaerobutyricum hallii (metagenomic species pangenome msp_0050). It holds 3 reactions.
The model file names no subsystems; reactions are grouped by the subsystem or pathway that their identifiers have in BiGG, VMH, KEGG or MetaCyc, so a group may be only a fragment of its pathway.

reaction | equation | compartment | EC | gene rule | PMID
rxn06926 | H2O + ATP + H+ + Ethyne + Reducedferredoxin <-> ADP + Phosphate + Ethylene + Oxidizedferredoxin | cytosol | 1.18.6.1 | - | -
trans-3-Chloro-2-propene-1-ol:NAD+ oxidoreductase | NAD + trans-3-Chloro-2-propene-1-ol <-> NADH + H+ + 3-Chloroallyl aldehyde | cytosol | 1.1.1.1 | - | -
cis-3-Chloro-2-propene-1-ol:NAD+ oxidoreductase | NAD + cis-3-Chloro-2-propene-1-ol <-> NADH + H+ + cis-3-Chloroallyl aldehyde | cytosol | 1.1.1.1 | - | -